SRR9220541.asm1 (Gibbons-Lab/2021_microbiome_course_data): Alternate Carbon Metabolism
Organism: an organism or community that the file does not name
208 reactions and 243 genes.
The model file names no subsystems; reactions are grouped by the subsystem or pathway that their identifiers have in BiGG, VMH, KEGG or MetaCyc, so a group may be only a fragment of its pathway.

reaction | equation | compartment | EC | gene rule | PMID
S-Propane-1,2-diol facilitated transport | (S)-Propane-1,2-diol [extracellular space] <-> (S)-Propane-1,2-diol [cytosol] | several | - | k141_23_29 | -
Lacaldehyde reductase (S-propane-1,2-diol forming) | H+ + L-Lactaldehyde + NADH <-> (S)-Propane-1,2-diol + NAD+ | cytosol | 1.1.1.77 | k141_256_15 or k141_280_77 | -
1,3-propanediol dehydrogenase | 3-Hydroxypropanal + H+ + NADPH <-> 1,3-Propanediol + NADP+ | cytosol | - | k141_159_23 | -
2-dehydro-D-gluconate reductase (NADH) | 2-Dehydro-D-gluconate + H+ + NADH -> D-Gluconate + NAD+ | cytosol | - | k141_247_21 | -
5-keto-D-gluconate 5-reductase | D-Gluconate + NAD+ <-> 5-Dehydro-D-gluconate + H+ + NADH | cytosol | - | k141_280_31 or k141_80_121 | -
5-dehydro-D-gluconate reductase | 5-Dehydro-D-gluconate + H+ + NADPH -> D-Gluconate + NADP+ | cytosol | 1.1.1.69 | k141_80_121 | -
Gluconokinase | ATP + D-Gluconate -> 6-Phospho-D-gluconate + ADP + H+ | cytosol | 2.7.1.12 | k141_185_97 or k141_80_123 | -
Phosphogluconate phosphatase | 6-Phospho-D-gluconate + H2O -> D-Gluconate + Phosphate | cytosol | - | k141_20_32 or k141_80_34 | -
L-idonate 5-dehydrogenase | 5-Dehydro-D-gluconate + H+ + NADH <-> L-Idonate + NAD+ | cytosol | 1.1.1.264, 1.1.1.366 | - | -
2-dehydro-D-gluconate reductase (NADPH) | 2-Dehydro-D-gluconate + H+ + NADPH -> D-Gluconate + NADP+ | cytosol | 1.1.1.215 | k141_247_21 | -
2hh24dd hydratase | 2-Hydroxyhepta-2-4-dienedioate + H2O -> 2,4-Dihydroxyhept-2-enedioate | cytosol | - | k141_256_9 | -
2,4-dihydroxyhept-2-ene-1,7-dioic acid aldolase | 2,4-Dihydroxyhept-2-enedioate -> Pyruvate + Succinic semialdehyde | cytosol | 4.1.2.52 | k141_138_60 | -
2-dehydro-3-deoxy-6-phosphogalactonate aldolase | 2-Dehydro-3-deoxy-D-galactonate 6-phosphate <-> Glyceraldehyde 3-phosphate + Pyruvate | cytosol | 4.1.2.21, 4.1.2.55 | k141_267_16 | -
Glyceraldehyde-3-phosphate phosphatase | Glyceraldehyde 3-phosphate + H2O -> D-Glyceraldehyde + Phosphate | cytosol | - | k141_176_35 | -
Alcohol dehydrogenase (glycerol) | D-Glyceraldehyde + H+ + NADH <-> Glycerol + NAD+ | cytosol | 1.1.1.21, 1.1.1.72 | k141_159_23 or k141_179_22 or k141_181_10 or k141_255_11 or k141_255_13 or k141_256_15 or k141_304_24 or k141_67_2 | -
Glycerol dehydrogenase | Glycerol + NAD+ -> Dihydroxyacetone + H+ + NADH | cytosol | 1.1.1.6 | k141_185_168 or k141_23_51 or k141_249_28 | -
Dihydroxyacetone phosphotransferase | Dihydroxyacetone + Phosphoenolpyruvate -> Dihydroxyacetone phosphate + Pyruvate | cytosol | 2.7.1.121 | (k141_114_16 and k141_114_17) or (k141_114_16 and k141_114_17 and k141_318_14) or (k141_114_16 and k141_114_17 and k141_114_18 and k141_318_13 and k141_318_14) | -
Alkaline phosphatase | Dihydroxyacetone phosphate + H2O -> Dihydroxyacetone + Phosphate | cytosol | 3.1.3.1, 3.1.3.2 | k141_256_35 or k141_80_34 | -
L-fuculose 1-phosphate aldolase | L-Fuculose 1-phosphate <-> Dihydroxyacetone phosphate + L-Lactaldehyde | cytosol | 4.1.2.17 | k141_280_76 or k141_71_6 or k141_80_81 | -
Glycerol-3-phosphate dehydrogenase (NADP) | Glycerol 3-phosphate + NADP+ <-> Dihydroxyacetone phosphate + H+ + NADPH | cytosol | 1.1.1.94 | k141_325_55 | -
Rhamnulose-1-phosphate aldolase | L-Rhamnulose 1-phosphate <-> Dihydroxyacetone phosphate + L-Lactaldehyde | cytosol | 4.1.2.19 | k141_23_3 or k141_23_5 | -
Tagatose-bisphosphate aldolase | D-Tagatose 1,6-biphosphate <-> Dihydroxyacetone phosphate + Glyceraldehyde 3-phosphate | cytosol | 4.1.2.40 | k141_92_41 or (k141_179_13 and k141_260_2) or (k141_179_13 and k141_92_34) or (k141_260_2 and k141_260_3) or (k141_92_34 and k141_92_41) | -
Lactaldehyde dehydrogenase | H2O + L-Lactaldehyde + NAD+ -> 2 H+ + L-Lactate + NADH | cytosol | 1.2.1.22 | k141_141_12 or k141_255_13 or k141_268_51 or k141_2_9 | -
Lacaldehyde reductase (S-propane-1,2-diol forming) | H+ + L-Lactaldehyde + NADPH -> (S)-Propane-1,2-diol + NADP+ | cytosol | - | k141_94_5 | -
Methylisocitrate lyase | Methylisocitrate <-> Pyruvate + Succinate | cytosol | 4.1.3.30 | k141_45_13 | -
3-oxoacid CoA-transferase (Succinyl-CoA: 3-methylbutanoate) | 3-Methylbutanoic acid + Succinyl-CoA <-> Isovaleryl-CoA + Succinate | cytosol | - | k141_184_4 | -
3-Methylbutanoyl-CoA:(acceptor) 2,3-oxidoreductase | FAD + Isovaleryl-CoA <-> 3-Methylbut-2-enoyl-CoA + FADH2 | cytosol | 1.3.8.4, 1.3.8.7, 1.3.99.10 | k141_327_72 | -
Propanoyl-CoA: succinate CoA-transferase | Propanoyl-CoA + Succinate -> Propionate (n-C3:0) + Succinyl-CoA | cytosol | 2.8.3.1 | k141_184_4 | -
Acetate-CoA ligase (ADP-forming) | ATP + CoA + Propionate (n-C3:0) -> ADP + Phosphate + Propanoyl-CoA | cytosol | 6.2.1.13 | k141_71_135 | -
2-methylcitrate synthase | H2O + Oxaloacetate + Propanoyl-CoA -> 2-Methylcitrate + CoA + H+ | cytosol | 2.3.3.5 | k141_261_167 | -
2-methylcitrate dehydratase | 2-Methylcitrate -> Cis-2-Methylaconitate + H2O | cytosol | 4.2.1.79 | - | -
2-methylisocitrate dehydratase | Cis-2-Methylaconitate + H2O <-> Methylisocitrate | cytosol | 4.2.1.99 | k141_261_110 or k141_265_19 or k141_268_22 | -
Propanoyl-CoA:NADP+ 2-oxidoreductase | NADP+ + Propanoyl-CoA <-> H+ + NADPH + Propenoyl-CoA | cytosol | 1.3.1.-, 1.3.1.84 | k141_179_22 | -
Phosphate acetyltransferase | Phosphate + Propanoyl-CoA -> CoA + Propanoyl phosphate | cytosol | 2.3.1.222, 2.3.1.8 | k141_138_110 or k141_141_4 or k141_167_4 | -
Propionate kinase | ADP + Propanoyl phosphate <-> ATP + Propionate (n-C3:0) | cytosol | 2.7.2.15 | k141_138_109 or k141_141_9 or k141_176_203 or k141_92_20 | -
Methylmalonyl-CoA mutase | Succinyl-CoA -> (S)-Methylmalonyl-CoA | cytosol | - | k141_184_7 | -
Methylmalonyl-CoA decarboxylase | H+ + (S)-Methylmalonyl-CoA -> CO2 + Propanoyl-CoA | cytosol | 4.1.1.41, 4.1.1.9 | k141_184_5 | -
Methylmalonyl-CoA epimerase | (R)-Methylmalonyl-CoA <-> (S)-Methylmalonyl-CoA | cytosol | 5.1.99.1 | - | -
Methylmalonyl-CoA mutase | Succinyl-CoA -> (R)-Methylmalonyl-CoA | cytosol | 5.4.99.2 | k141_184_7 | -
Glycerol kinase | ATP + Glycerol -> ADP + Glycerol 3-phosphate + H+ | cytosol | 2.7.1.30 | k141_23_28 or k141_280_73 or k141_80_123 | -
Glycerol-3-phosphatase | Glycerol 3-phosphate + H2O -> Glycerol + Phosphate | cytosol | 3.1.3.2, 3.1.3.21 | k141_138_106 or k141_261_57 or k141_302_30 | -
3-hydroxycinnamate hydroxylase | 3-hydroxycinnamic acid + H+ + NADH + O2 -> 2,3-dihydroxicinnamic acid + H2O + NAD+ | cytosol | 1.14.13.127 | k141_256_6 | -
2,3-dihydroxycinnamate 1,2-dioxygenase | 2,3-dihydroxicinnamic acid + O2 -> H+ + 2-hydroxy-6-ketononatrienedioate | cytosol | 1.13.11.16 | k141_256_7 | -
2-hydroxy-6-ketononotrienedioate hydrolase | H2O + 2-hydroxy-6-ketononatrienedioate -> Fumarate + H+ + 2-Oxopent-4-enoate | cytosol | 3.7.1.14 | k141_256_8 | -
2-oxopent-4-enoate hydratase | H2O + 2-Oxopent-4-enoate -> 4-Hydroxy-2-oxopentanoate | cytosol | 4.2.1.80 | k141_256_9 | -
4-hydroxy-2-oxopentanoate aldolase | 4-Hydroxy-2-oxopentanoate -> Acetaldehyde + Pyruvate | cytosol | 4.1.2.n4, 4.1.3.39 | k141_256_11 | -
Aldehyde dehydrogenase (acetaldehyde, NAD) | Acetaldehyde + H2O + NAD+ -> Acetate + 2 H+ + NADH | cytosol | 1.2.1.3, 1.2.1.5 | k141_141_12 or k141_176_54 or k141_255_13 or k141_268_51 or k141_318_43 or k141_80_4 | -
Aldehyde dehydrogenase (acetaldehyde, NADP) | Acetaldehyde + H2O + NADP+ -> Acetate + 2 H+ + NADPH | cytosol | 1.2.1.-, 1.2.1.4, 1.2.1.5 | k141_141_12 or k141_159_17 or k141_159_23 or k141_255_13 or k141_268_51 or k141_61_15 or k141_94_5 | -
3-(3-hydroxy-phenyl)propionate hydroxylase | 3-(3-hydroxy-phenyl)propionate + H+ + NADH + O2 -> 3-(2,3-Dihydroxyphenyl)propanoate + H2O + NAD+ | cytosol | 1.14.13.127 | k141_256_6 | -
2,3-dihydroxypheylpropionate 1,2-dioxygenase | 3-(2,3-Dihydroxyphenyl)propanoate + O2 -> H+ + 2-Hydroxy-6-oxonona-2,4-diene-1,9-dioate | cytosol | 1.13.11.16 | k141_256_7 | -
2-hydroxy-6-ketonona-2,4-dienedioic acid hydrolase | H2O + 2-Hydroxy-6-oxonona-2,4-diene-1,9-dioate -> H+ + 2-Oxopent-4-enoate + Succinate | cytosol | 3.7.1.14 | k141_256_8 | -
Alpha-amylase | 1,4-alpha-D-glucan -> Maltohexaose | cytosol | - | k141_176_229 | -
Amylomaltase (maltohexaose) | Maltose + Maltohexaose -> D-Glucose + Maltoheptaose | cytosol | 2.4.1.25 | k141_185_74 | -
Xylose isomerase | D-Glucose <-> D-Fructose | cytosol | 5.3.1.5 | k141_247_35 | -
Hexokinase (D-fructose:ATP) | ATP + D-Fructose -> ADP + D-Fructose 6-phosphate + H+ | cytosol | 2.7.1.1, 2.7.1.4 | k141_176_80 or k141_179_17 or k141_256_46 or k141_326_6 | -
Allulose 6-phosphate epimerase | Allulose 6-phosphate <-> D-Fructose 6-phosphate | cytosol | 5.1.3.- | k141_71_116 | -
D-fructose 6-phosphate phosphatase | D-Fructose 6-phosphate + H2O -> D-Fructose + Phosphate | cytosol | - | k141_138_106 or k141_261_57 or k141_267_12 or k141_63_58 or k141_80_34 | -
Mannitol-1-phosphate 5-dehydrogenase | D-Mannitol 1-phosphate + NAD+ <-> D-Fructose 6-phosphate + H+ + NADH | cytosol | 1.1.1.17 | k141_255_4 | -
Mannose-6-phosphate isomerase | D-Mannose 6-phosphate <-> D-Fructose 6-phosphate | cytosol | 5.3.1.8 | k141_241_2 or k141_242_43 | -
Sorbitol-6-phosphate dehydrogenase | NAD+ + D-Sorbitol 6-phosphate <-> D-Fructose 6-phosphate + H+ + NADH | cytosol | 1.1.1.140 | k141_80_45 | -
Maltodextrin glucosidase (maltoheptaose) | H2O + Maltoheptaose -> D-Glucose + Maltohexaose | cytosol | 3.2.1.20 | k141_243_12 or k141_261_61 or k141_263_13 | -
Maltodextrin glucosidase (maltohexaose) | H2O + Maltohexaose -> D-Glucose + Maltopentaose | cytosol | 3.2.1.20 | k141_243_12 or k141_261_61 or k141_263_13 | -
Amylomaltase (maltopentaose) | Maltose + Maltopentaose -> D-Glucose + Maltohexaose | cytosol | 2.4.1.25 | k141_185_74 | -
Maltodextrin phosphorylase (maltohexaose) | Maltohexaose + Phosphate <-> D-Glucose 1-phosphate + Maltopentaose | cytosol | 2.4.1.1 | k141_185_75 | -
Maltodextrin phosphorylase (maltopentaose) | Maltopentaose + Phosphate <-> D-Glucose 1-phosphate + Maltotetraose | cytosol | 2.4.1.1 | k141_185_75 | -
Maltodextrin phosphorylase (maltoheptaose) | Maltoheptaose + Phosphate <-> D-Glucose 1-phosphate + Maltohexaose | cytosol | 2.4.1.1 | k141_185_75 | -
Phosphoglucomutase | D-Glucose 1-phosphate <-> D-Glucose 6-phosphate | cytosol | 5.4.2.2, 5.4.2.5, 5.4.2.8 | k141_128_47 or k141_185_169 or k141_242_44 or k141_268_63 or k141_302_43 or k141_325_51 or k141_80_34 | -
Alpha,alpha-trehalose-phosphate synthase (UDP-forming) | D-Glucose 6-phosphate + UDPglucose -> H+ + Alpha,alpha'-Trehalose 6-phosphate + UDP | cytosol | 2.4.1.15 | k141_176_202 | -
Trehalose-6-phosphate hydrolase | H2O + Alpha,alpha'-Trehalose 6-phosphate -> D-Glucose 6-phosphate + D-Glucose | cytosol | 3.2.1.122, 3.2.1.93 | k141_243_12 | -
Trehalose-phosphatase | H2O + Alpha,alpha'-Trehalose 6-phosphate -> Phosphate + Trehalose | cytosol | 3.1.3.12 | k141_176_202 or k141_176_203 or k141_268_62 or k141_92_20 | -
Maltose trehalose isomerase | Trehalose <-> Maltose | cytosol | 5.4.99.16 | k141_243_12 or k141_255_34 | -
Amylomaltase (maltotriose) | Maltose + Maltotriose -> D-Glucose + Maltotetraose | cytosol | 2.4.1.25 | k141_185_74 | -
Amylomaltase (maltotetraose) | Maltose + Maltotetraose -> D-Glucose + Maltopentaose | cytosol | 2.4.1.25 | k141_185_74 | -
Maltodextrin glucosidase (maltopentaose) | H2O + Maltopentaose -> D-Glucose + Maltotetraose | cytosol | 3.2.1.20, 3.2.1.74 | k141_243_12 or k141_261_61 or k141_263_13 | -
Maltodextrin glucosidase (maltotetraose) | H2O + Maltotetraose -> D-Glucose + Maltotriose | cytosol | - | k141_243_12 or k141_261_61 or k141_263_13 | -
Maltodextrin glucosidase (maltotriose) | H2O + Maltotriose -> D-Glucose + Maltose | cytosol | 3.2.1.20 | k141_243_12 or k141_261_61 or k141_263_13 | -
Alpha,alpha-trehalase | H2O + Trehalose -> 2 D-Glucose | cytosol | 3.2.1.28 | k141_114_19 or k141_137_3 | -
TREP | Phosphate + Trehalose -> D-Glucose 1-phosphate + D-Glucose | cytosol | - | k141_268_62 | -
UDPglucose--hexose-1-phosphate uridylyltransferase | Alpha-D-Galactose 1-phosphate + UDPglucose <-> D-Glucose 1-phosphate + UDPgalactose | cytosol | 2.7.7.12 | k141_261_124 | -
UDPglucose 4-epimerase | UDPglucose <-> UDPgalactose | cytosol | 5.1.3.2 | k141_242_51 or k141_261_123 or k141_325_45 | -
Alpha-amylase (periplasm) | 1,4-alpha-D-glucan -> Maltohexaose | periplasm | - | k141_255_34 | -
Arbutin 6-phosphate glucohydrolase | Arbutin 6-phosphate + H2O -> D-Glucose 6-phosphate + Hydroquinone | cytosol | 3.2.1.86 | k141_176_42 or k141_184_24 or k141_200_24 or k141_80_56 or (k141_176_42 and k141_184_24) | -
N-acetylmuramate 6-phosphate hydrolase | N-acetylmuramate 6-phosphate + H2O -> N-Acetyl-D-glucosamine 6-phosphate + D-Lactate | cytosol | 4.2.1.126 | k141_318_25 | -
N-acetylglucosamine-6-phosphate deacetylase | N-Acetyl-D-glucosamine 6-phosphate + H2O -> Acetate + D-Glucosamine 6-phosphate | cytosol | 3.5.1.25 | k141_302_32 or k141_92_39 | -
Glucosamine-6-phosphate deaminase | D-Glucosamine 6-phosphate + H2O -> D-Fructose 6-phosphate + Ammonium | cytosol | 3.5.99.6 | k141_128_76 or k141_302_33 | -
N-acetylmannosamine 6-phosphate epimerase | N-Acetyl-D-mannosamine 6-phosphate <-> N-Acetyl-D-glucosamine 6-phosphate | cytosol | 5.1.3.9 | k141_128_5 | -
N-Acetylneuraminate lyase | N-Acetylneuraminate -> N-Acetyl-D-mannosamine + Pyruvate | cytosol | 4.1.3.3 | k141_128_3 | -
N-acetyl-D-mannosamine kinase | N-Acetyl-D-mannosamine + ATP -> N-Acetyl-D-mannosamine 6-phosphate + ADP + H+ | cytosol | 2.7.1.60 | k141_128_6 | -
Adenosine hydrolase | Adenosine + H2O -> Adenine + D-Ribose | cytosol | 3.2.2.1, 3.2.2.7, 3.2.2.8 | k141_302_15 or k141_327_81 | -
Ribokinase | ATP + D-Ribose -> ADP + H+ + Alpha-D-Ribose 5-phosphate | cytosol | 2.7.1.15 | k141_284_26 or k141_72_4 | -
Phosphopentomutase | Alpha-D-Ribose 1-phosphate <-> Alpha-D-Ribose 5-phosphate | cytosol | 5.4.2.2, 5.4.2.7 | k141_128_47 or k141_185_37 or k141_214_29 or k141_242_44 | -
Ribose 5-phosphate phosphatase | H2O + Alpha-D-Ribose 5-phosphate -> Phosphate + D-Ribose | cytosol | - | k141_138_106 or k141_261_57 or k141_267_12 or k141_302_30 or k141_80_34 | -
Alcohol dehydrogenase (butanol) | Butanol + NAD+ <-> Butanal + H+ + NADH | cytosol | 1.1.1.- | k141_255_11 or k141_67_2 | -
Aldehyde dehydrogenase (butanal, NAD) | Butanal + H2O + NAD+ -> Butyrate (n-C4:0) + 2 H+ + NADH | cytosol | - | k141_268_51 | -
Acetyl-CoA:butyrate-CoA transferase | Acetyl-CoA + Butyrate (n-C4:0) -> Acetate + Butanoyl-CoA | cytosol | 2.8.3.8 | k141_138_31 and k141_138_32 | -
Aldehyde dehydrogenase (phenylacetaldehyde, NAD) | H2O + NAD+ + Phenylacetaldehyde <-> 2 H+ + NADH + Phenylacetic acid | cytosol | 1.2.1.39, 1.2.1.5 | k141_141_12 or k141_255_13 or k141_268_51 or k141_2_33 | -
Aldehyde dehydrogenase (propanal, NADP) | H2O + NADP+ + Propanal -> 2 H+ + NADPH + Propionate (n-C3:0) | cytosol | - | k141_159_23 or k141_255_13 or k141_94_5 | -
Allose kinase | D-Allose + ATP -> ADP + D-Allose 6-phosphate + H+ | cytosol | 2.7.1.55 | k141_71_117 | -
Allose 6-phosphate isomerase | D-Allose 6-phosphate <-> Allulose 6-phosphate | cytosol | 5.3.1.6 | k141_71_110 | -
Allantoate amidohydrolase | Allantoate + 2 H2O + 2 H+ -> CO2 + 2 Ammonium + (-)-Ureidoglycolate | cytosol | 3.5.3.9 | k141_177_17 or k141_177_18 | -
Altronate hydrolase | D-Altronate -> 2-Dehydro-3-deoxy-D-gluconate + H2O | cytosol | 4.2.1.7 | k141_251_7 | -
2-dehydro-3-deoxygluconokinase | 2-Dehydro-3-deoxy-D-gluconate + ATP -> 2-Dehydro-3-deoxy-D-gluconate 6-phosphate + ADP + H+ | cytosol | 2.7.1.178, 2.7.1.45 | k141_253_3 or k141_326_6 or k141_72_4 | -
L-fucose isomerase | D Arabinose <-> D-Ribulose | cytosol | 5.3.1.3 | k141_280_74 | -
L-arabinose isomerase | L-Arabinose <-> L-Ribulose | cytosol | 5.3.1.4, 5.3.1.5 | k141_327_49 | -
L-ribulokinase (L-ribulose) | ATP + L-Ribulose -> ADP + H+ + L-Ribulose 5-phosphate | cytosol | 2.7.1.16 | k141_280_73 or k141_327_48 | -
L-ribulose-phosphate 4-epimerase | L-Ribulose 5-phosphate <-> D-Xylulose 5-phosphate | cytosol | 5.1.3.4 | k141_185_43 or k141_255_22 or k141_327_50 or k141_71_6 | -
L-ascorbate 6-phosphate lactonase | L-ascorbate-6-phosphate + H2O -> 3-keto-L-gulonate-6-phosphate + H+ | cytosol | 3.1.1.- | k141_71_12 | -
3-keto-L-gulonate 6-phosphate decarboxylase | 3-keto-L-gulonate-6-phosphate + H+ -> CO2 + L-Xylulose 5-phosphate | cytosol | 4.1.1.85 | k141_255_24 or k141_71_8 | -
L-xylulose 5-phosphate 3-epimerase | L-Xylulose 5-phosphate -> L-Ribulose 5-phosphate | cytosol | 5.-.-.-, 5.1.3.22 | k141_255_23 or k141_71_7 | -
6-phospho-beta-glucosidase | 6-Phospho-beta-D-glucosyl-(1,4)-D-glucose + H2O -> D-Glucose 6-phosphate + D-Glucose | cytosol | - | k141_176_42 or k141_184_24 or k141_200_24 or k141_80_56 | -
3,5-cyclic-nucleotide phosphodiesterase | Cyclic diguanosine monophosphate + H2O -> 5-Phosphoguanylyl(3->5)guanosine + H+ | cytosol | - | k141_138_30 or k141_167_46 or k141_176_139 or k141_181_21 or k141_242_11 or k141_268_32 or k141_326_5 or k141_326_9 or k141_93_13 | -
Cinnamate dioxygenase | Trans-Cinnamate + H+ + NADH + O2 -> Cis-3-(3-carboxyethenyl)-3,5-cyclohexadiene-1,2-diol + NAD+ | cytosol | 1.14.12.19 | k141_304_17 and k141_304_18 and k141_304_19 and k141_304_21 | -
2,3-dihydroxycinnamate dehydrogenase | Cis-3-(3-carboxyethenyl)-3,5-cyclohexadiene-1,2-diol + NAD+ -> 2,3-dihydroxicinnamic acid + H+ + NADH | cytosol | 1.3.1.87 | k141_304_20 | -
Cytidine hydrolase | Cytidine + H2O -> Cytosine + D-Ribose | cytosol | 3.2.2.3, 3.2.2.8 | k141_244_30 or k141_302_15 or k141_327_81 | -
2,3-diaminopropionate amonnia lyase | 2,3-diaminopropionate + H2O + H+ -> 2 Ammonium + Pyruvate | cytosol | 4.3.1.15 | - | -
Diacetylchitobiose-6-phosphate hydrolase | Diacetylchitobiose-6-phosphate + H2O -> N-Acetyl-D-glucosamine 6-phosphate + N-Acetyl-D-glucosamine | cytosol | - | k141_176_42 | -
2,5-diketo-D-gluconate reductase | 2,5-diketo-D-gluconate + H+ + NADPH -> 2-Dehydro-L-gulonate + NADP+ | cytosol | - | k141_159_24 or k141_252_91 | -
2-Dehydro-L-gulonate reductase to gluconate (NADH) | 2-Dehydro-L-gulonate + H+ + NADH -> D-Gluconate + NAD+ | cytosol | - | k141_247_21 | -
2-Dehydro-L-gulonate reductase to gluconate (NADPH) | 2-Dehydro-L-gulonate + H+ + NADPH -> D-Gluconate + NADP+ | cytosol | - | k141_247_21 | -
2-dehydro-L-gulonate reductase (NADH) | 2-Dehydro-L-gulonate + H+ + NADH -> L-Idonate + NAD+ | cytosol | - | k141_247_21 | -
2-dehydro-L-gulonate reductase (NADPH) | 2-Dehydro-L-gulonate + H+ + NADPH -> L-Idonate + NADP+ | cytosol | - | k141_247_21 | -
2,5-diketo-D-gluconate reductase (NADH) | 2,5-diketo-D-gluconate + H+ + NADH -> 5-Dehydro-D-gluconate + NAD+ | cytosol | - | k141_247_21 | -
2,5-diketo-D-gluconate reductase (NADPH) | 2,5-diketo-D-gluconate + H+ + NADPH -> 5-Dehydro-D-gluconate + NADP+ | cytosol | 1.1.1.215 | k141_247_21 | -
Deoxyribokinase | ATP + Deoxyribose -> 2-Deoxy-D-ribose 5-phosphate + ADP + H+ | cytosol | 2.7.1.15 | k141_284_26 or k141_72_4 | -
Deoxyribose-phosphate aldolase | 2-Deoxy-D-ribose 5-phosphate -> Acetaldehyde + Glyceraldehyde 3-phosphate | cytosol | 4.1.2.4 | k141_214_31 | -
Phosphopentomutase 2 (deoxyribose) | 2-Deoxy-D-ribose 1-phosphate <-> 2-Deoxy-D-ribose 5-phosphate | cytosol | 5.4.2.7 | k141_214_29 | -
D(-)-tartrate dehydratase | D-tartrate -> H2O + Oxaloacetate | cytosol | 4.2.1.81 | k141_241_1 or k141_71_79 or k141_80_113 | -
D-fructose 1-phosphate phosphatase | D-Fructose 1-phosphate + H2O -> D-Fructose + Phosphate | cytosol | - | k141_138_106 or k141_261_57 or k141_267_12 or k141_80_34 | -
L-fucose isomerase | L-Fucose <-> L-fuculose | cytosol | 5.3.1.3 | k141_280_74 | -
L-fuculokinase | ATP + L-fuculose -> ADP + L-Fuculose 1-phosphate + H+ | cytosol | 2.7.1.51 | k141_280_73 | -
Beta-fructofuranosidase | H2O + Sucrose 6-phosphate -> D-Fructose + D-Glucose 6-phosphate | cytosol | 3.2.1.26 | - | -
Fructose-1-phosphate kinase | ATP + D-Fructose 1-phosphate -> ADP + D-Fructose 1,6-bisphosphate + H+ | cytosol | 2.7.1.56 | k141_93_22 | -
Glycerol-2-phosphate phosphatase | Glycerol 2-phosphate + H2O -> Glycerol + Phosphate | cytosol | 3.1.3.19 | k141_304_12 | -
Glycerol 2-phosphate phosphatase (periplasmic) | Glycerol 2-phosphate + H2O -> Glycerol + Phosphate | periplasm | 3.1.3.19 | k141_112_17 or k141_256_35 | -
Galactarate dehydratase | D-Galactarate -> 5-Dehydro-4-deoxy-D-glucarate + H2O | cytosol | 4.2.1.42 | k141_23_66 or k141_92_30 | -
5-dehydro-4-deoxyglucarate aldolase | 5-Dehydro-4-deoxy-D-glucarate -> 2-Hydroxy-3-oxopropanoate + Pyruvate | cytosol | 4.1.2.20 | k141_92_28 | -
Hydroxypyruvate isomerase | Hydroxypyruvate <-> 2-Hydroxy-3-oxopropanoate | cytosol | 5.3.1.22 | k141_61_6 or k141_80_82 | -
Tartronate semialdehyde reductase | 2-Hydroxy-3-oxopropanoate + H+ + NADH <-> (R)-Glycerate + NAD+ | cytosol | 1.1.1.60 | k141_61_5 or k141_92_27 | -
L-galactonate oxidoreductase | L-Galactonate + NAD+ -> H+ + NADH + D-Tagaturonate | cytosol | 1.1.1. | k141_214_54 | -
Glucuronate isomerase (D-galacturonate) | D-Galacturonate <-> D-Tagaturonate | cytosol | 5.3.1.12 | k141_251_6 | -
Tagaturonate reductase | D-Altronate + NAD+ <-> H+ + NADH + D-Tagaturonate | cytosol | 1.1.1.58 | k141_200_12 | -
Galactonate dehydratase | D-Galactonate -> 2-Dehydro-3-deoxy-D-galactonate + H2O | cytosol | 4.2.1.140, 4.2.1.6 | k141_267_17 | -
2-dehydro-3-deoxygalactonokinase | 2-Dehydro-3-deoxy-D-galactonate + ATP -> 2-Dehydro-3-deoxy-D-galactonate 6-phosphate + ADP + H+ | cytosol | 2.7.1.178, 2.7.1.58 | k141_267_15 | -
Aldose-1-epimerase | Beta D-Galactose -> D-Galactose | periplasm | 5.1.3.3 | k141_261_126 | -
A-galactosidase (melibiose) | H2O + Melibiose -> D-Galactose + D-Glucose | cytosol | 3.2.1.22 | k141_261_61 or k141_263_13 or k141_71_81 | -
Galactokinase | ATP + D-Galactose <-> ADP + Alpha-D-Galactose 1-phosphate + H+ | cytosol | 2.7.1.6 | k141_242_47 or k141_261_125 | -
Glucarate dehydratase | D-Glucarate -> 5-Dehydro-4-deoxy-D-glucarate + H2O | cytosol | 4.2.1.40 | k141_280_88 or k141_280_89 | -
Galactitol-1-phosphate dehydrogenase | Galactitol 1-phosphate + NAD+ <-> H+ + NADH + D-Tagatose 6-phosphate | cytosol | 1.1.1.251 | k141_112_22 or k141_178_32 or k141_242_3 or k141_325_47 | -
Phosphofructokinase | ATP + D-Tagatose 6-phosphate -> ADP + H+ + D-Tagatose 1,6-biphosphate | cytosol | 2.7.1.11, 2.7.1.144, 2.7.1.56 | k141_176_31 or k141_23_18 or k141_260_2 | -
Glycolate oxidase | Glycolate + Ubiquinone-8 -> Glyoxylate + Ubiquinol-8 | cytosol | - | k141_66_46 or (k141_66_44 and k141_66_45 and k141_66_46) | -
Glycolate oxidase | Glycolate + Menaquinone 8 -> Glyoxylate + Menaquinol 8 | cytosol | - | k141_66_46 or (k141_66_44 and k141_66_45 and k141_66_46) | -
Glycolate oxidase | 2-Demethylmenaquinone 8 + Glycolate -> 2-Demethylmenaquinol 8 + Glyoxylate | cytosol | - | k141_66_46 or (k141_66_44 and k141_66_45 and k141_66_46) | -
3-phosphohydroxypyruvate phosphatase | 3-Phosphohydroxypyruvate + H2O -> Hydroxypyruvate + Phosphate | cytosol | - | k141_176_121 | -
Hydroxypyruvate reductase (NADH) | H+ + Hydroxypyruvate + NADH -> (R)-Glycerate + NAD+ | cytosol | 1.1.1.26, 1.1.1.29, 1.1.1.81 | k141_184_14 or k141_246_4 or k141_247_21 or k141_266_112 or k141_280_62 | -
Hydroxypyruvate reductase (NADPH) | H+ + Hydroxypyruvate + NADPH -> (R)-Glycerate + NADP+ | cytosol | 1.1.1.79, 1.1.1.81 | k141_184_14 or k141_247_21 or k141_266_112 | -
Myo-Inositol:oxygen oxidoreductase | Myo-Inositol + O2 <-> D-Glucuronate + H2O + H+ | cytosol | 1.13.99.1 | k141_185_154 | -
Glucuronate isomerase (D-glucuronate) | D-Glucuronate <-> D-Fructuronate | cytosol | 5.3.1.12 | k141_251_6 | -
Mannonate oxidoreductase | D-Mannonate + NAD+ <-> D-Fructuronate + H+ + NADH | cytosol | 1.1.1.57 | k141_200_39 or k141_257_13 | -
B-galactosidase | H2O + Lactose -> D-Galactose + D-Glucose | cytosol | 3.2.1.108, 3.2.1.23 | k141_256_3 or k141_87_17 or k141_99_3 | -
B-galactosidase | H2O + Lactose -> D-Galactose + D-Glucose | periplasm | 3.2.1.108, 3.2.1.23 | k141_87_17 | -
Lyxose isomerase | L-Lyxose -> L-Xylulose | cytosol | 5.3.1.- | k141_23_4 | -
L-xylulokinase | ATP + L-Xylulose -> ADP + H+ + L-Xylulose 5-phosphate | cytosol | 2.7.1.53 | k141_255_25 or k141_327_48 | -
Malate decarboxylating oxidoreductase (decarboxylating) | D-Malate + NAD+ -> CO2 + NADH + Pyruvate | cytosol | 1.1.1.83 | k141_176_107 | -
2-O-alpha-mannosyl-6-phosphate-D-glycerate hydrolase | H2O + 2(alpha-D-Mannosyl-6-phosphate)-D-glycerate -> (R)-Glycerate + D-Mannose 6-phosphate | cytosol | 3.2.1.170 | - | -
Mannose 6-phosphate phosphatase | H2O + D-Mannose 6-phosphate -> D-Mannose + Phosphate | cytosol | - | k141_176_35 or k141_261_57 or k141_267_12 or k141_63_58 | -
Hexokinase (D-mannose:ATP) | ATP + D-Mannose -> ADP + H+ + D-Mannose 6-phosphate | cytosol | 2.7.1.1, 2.7.1.7 | k141_256_46 or k141_266_26 | -
Phosphomannomutase | D-Mannose 1-phosphate <-> D-Mannose 6-phosphate | cytosol | 5.4.2.8 | k141_128_47 or k141_242_44 | -
1-O-Methyl-Beta-D-glucuronidase | H2O + 1-O-methyl-Beta-D-glucuronate -> D-Glucuronate + Methanol | cytosol | - | k141_279_81 | -
Alcohol dehydrogenase (methanol) | Methanol + NAD+ <-> Formaldehyde + H+ + NADH | cytosol | 1.1.1.244 | k141_176_40 or k141_255_11 or k141_256_15 | -
D-mannonate hydrolyase | D-Mannonate -> 2-Dehydro-3-deoxy-D-gluconate + H2O | cytosol | 4.2.1.8 | k141_257_12 | -
2-Oxobutanoate formate lyase | 2-Oxobutanoate + CoA -> Formate + Propanoyl-CoA | cytosol | 2.3.1.54 | k141_141_15 or k141_173_4 or k141_304_60 or (k141_141_15 and k141_141_16) or (k141_141_16 and k141_23_56) or (k141_173_3 and k141_173_4) or (k141_173_3 and k141_92_19) or (k141_173_3 and k141_173_4 and k141_304_60) | -
Formyl-CoA Transferase | Formyl-CoA(4-) + Oxalate <-> Formate + Oxalyl-CoA | cytosol | 2.8.3.16 | k141_190_2 | -
Oxalyl-CoA decarboxylase | H+ + Oxalyl-CoA -> CO2 + Formyl-CoA(4-) | cytosol | 4.1.1.8 | k141_190_3 | -
Ring 1,2-phenylacetyl-CoA epoxidase (NADPH) | H+ + NADPH + O2 + Phenylacetyl-CoA -> H2O + NADP+ + Ring 1,2-epoxyphenylacetyl-CoA | cytosol | - | k141_261_4 | -
Ring 1,2-epoxyphenylacetyl-CoA isomerase (oxepin-CoA forming) | Ring 1,2-epoxyphenylacetyl-CoA <-> 2-oxepin-2(3H)-ylideneacetyl-CoA | cytosol | - | k141_138_78 | -
Oxepin-CoA hydrolase/ 3-oxo-5,6-dehydrosuberyl-CoA semialdehyde dehydrogenase (NADP+) | 2-oxepin-2(3H)-ylideneacetyl-CoA + 2 H2O + NADP+ -> 3-oxo-5,6-dehydrosuberyl-CoA + 2 H+ + NADPH | cytosol | - | - | -
3-oxo-5,6-dehydrosuberyl-CoA thiolase | 3-oxo-5,6-dehydrosuberyl-CoA + CoA -> 2,3-dehydroadipyl-CoA + Acetyl-CoA | cytosol | 2.3.1.223 | k141_63_90 or (k141_138_78 and k141_63_90) | -
2,3-dehydroadipyl-CoA hydratase | 2,3-dehydroadipyl-CoA + H2O <-> (3S)-3-Hydroxyadipyl-CoA | cytosol | 4.2.1.17 | k141_138_157 or k141_327_75 or k141_63_91 | -
Acetyl-CoA:acetoacetyl-CoA transferase | Acetoacetate + Acetyl-CoA -> Acetoacetyl-CoA + Acetate | cytosol | 2.8.3.8, 2.8.3.9 | k141_279_2 or (k141_138_31 and k141_138_32) | -
Acetyl-CoA:hexanoate-CoA transferase | Acetyl-CoA + Hexanoate (n-C6:0) -> Acetate + Hexanoyl-CoA (n-C6:0CoA) | cytosol | 2.8.3.8 | k141_138_31 and k141_138_32 | -
Phytase (periplasm) | 6 H2O + Myo-Inositol hexakisphosphate -> Myo-Inositol + 6 Phosphate | periplasm | - | k141_266_146 | -
Propane-1,2-diol:NADP+ 1-oxidoreductase | H+ + D-Lactaldehyde + NADPH -> (R)-Propane-1,2-diol + NADP+ | cytosol | 1.1.1 | k141_159_24 or k141_94_5 | -
Phenylpropanoate Dioxygenase | H+ + NADH + O2 + Phenylpropanoate -> Cis-3-(3-carboxyethyl)-3,5-cyclohexadiene-1,2-diol + NAD+ | cytosol | 1.14.12.19 | k141_304_17 and k141_304_18 and k141_304_19 and k141_304_21 | -
2,3-dihydroxyphenylpropionate dehydrogenase | Cis-3-(3-carboxyethyl)-3,5-cyclohexadiene-1,2-diol + NAD+ -> 3-(2,3-Dihydroxyphenyl)propanoate + H+ + NADH | cytosol | 1.3.1.87 | k141_304_20 | -
Ribose 5-phosphate phosphatase | H2O + Alpha-D-Ribose 5-phosphate -> Phosphate + D-Ribose | periplasm | - | k141_112_17 or k141_256_35 | -
L-rhamnose isomerase | L-Rhamnose <-> L-Rhamnulose | cytosol | 5.3.1.14 | k141_23_4 | -
Rhamnulokinase | ATP + L-Rhamnulose -> ADP + H+ + L-Rhamnulose 1-phosphate | cytosol | 2.7.1.5 | k141_23_5 | -
Ribulose-5-Phosphate Phosphatase | H2O + D-Ribulose 5-phosphate -> Phosphate + D-Ribulose | cytosol | - | k141_138_106 | -
Sucrose hydrolyzing enzyme | H2O + Sucrose -> D-Fructose + D-Glucose | cytosol | 2.4.1.10, 2.4.1.4, 2.4.1.9, 3.2.1.10, 3.2.1.20, 3.2.1.26, 3.2.1.48 | k141_243_12 | -
D Tagatose 1 phosphate kinase | ATP + D-Tagatose-1-phosphate -> ADP + 3 H+ + D-Tagatose 1,6-biphosphate | cytosol | - | k141_176_31 | -
L(+)-tartrate dehydratase | L-tartrate -> H2O + Oxaloacetate | cytosol | 4.2.1.32 | k141_99_17 and k141_99_18 | -
Taurine dioxygenase | 2-Oxoglutarate + O2 + Taurine -> Aminoacetaldehyde + CO2 + H+ + Sulfite + Succinate | cytosol | 1.14.11.17 | k141_256_23 | -
Alpha,alpha-trehalase (periplasm) | H2O + Trehalose -> 2 D-Glucose | periplasm | 3.2.1.28 | k141_114_19 | -
UDP-N-acetyl-D-galactosamine pyrophosphohydrolase (periplasm) | H2O + UDP-N-acetyl-D-galactosamine -> N-Acetyl-D-galactosamine 1-phosphate + 2 H+ + UMP | periplasm | 3.6.1.45 | k141_237_3 | -
N-acetyl-D-galactosamine 1-phosphatase (periplasm) | N-Acetyl-D-galactosamine 1-phosphate + H2O -> N-Acetyl-D-galactosamine + Phosphate | periplasm | 3.1.3.10 | - | -
UDP-N-acetyl-D-glucosamine pyrophosphohydrolase (periplasm) | H2O + UDP-N-acetyl-D-glucosamine -> N-Acetyl-D-glucosamine 1-phosphate + 2 H+ + UMP | periplasm | 3.6.1.45 | k141_237_3 | -
UDPgalactose pyrophosphohydrolase | H2O + UDPgalactose -> Alpha-D-Galactose 1-phosphate + 2 H+ + UMP | periplasm | 3.6.1.45 | k141_237_3 | -
D-galactose 1-phosphatase | Alpha-D-Galactose 1-phosphate + H2O -> D-Galactose + Phosphate | periplasm | 3.1.3.94 | k141_266_133 | -
UDPglucose pyrophosphohydrolase | H2O + UDPglucose -> D-Glucose 1-phosphate + 2 H+ + UMP | periplasm | 3.6.1.45, 3.6.1.8, 3.6.1.9 | k141_237_3 | -
UDP-D-glucuronate pyrophosphohydrolase (periplasm) | H2O + UDP-D-glucuronate -> D-Glucuronate 1-phosphate + 2 H+ + UMP | periplasm | - | k141_237_3 | -
Uridine hydrolase | H2O + Uridine -> D-Ribose + Uracil | cytosol | 3.2.2.3 | k141_244_30 or k141_302_15 or k141_327_81 | -
Acyl-CoA dehydrogenase (pentanoyl-CoA) | FAD + Pentanoyl-CoA <-> FADH2 + Pent-2-enoyl-CoA | cytosol | - | k141_252_80 or k141_327_72 | -
Xylose isomerase | D-Xylose <-> D-Xylulose | cytosol | 5.3.1.5 | k141_247_35 | -
Xylulokinase | ATP + D-Xylulose -> ADP + H+ + D-Xylulose 5-phosphate | cytosol | 2.7.1.17 | k141_247_34 or k141_327_48 | -
Gamma-glutamyl-gamma aminobutyric acid dehydrogenase | Gamma-glutamyl-gamma-butyraldehyde + H2O + NADP+ <-> Gamma-glutamyl-gamma aminobutyric acid + 2 H+ + NADPH | cytosol | 1.2.1.- | k141_268_51 | -
Gamma-glutamyl-gamma-aminobutyric acid hydrolase | Gamma-glutamyl-gamma aminobutyric acid + H2O -> 4-Aminobutanoate + L-Glutamate | cytosol | 3.5.1.94 | k141_268_49 | -
Gamma glutamyl putrescine synthase | ATP + L-Glutamate + Putrescine -> ADP + Gamma-glutamyl-putrescine + H+ + Phosphate | cytosol | 6.3.1.11 | k141_268_48 | -
Gamma glutamyl putrescine oxidase | Gamma-glutamyl-putrescine + H2O + O2 -> Gamma-glutamyl-gamma-butyraldehyde + Hydrogen peroxide + Ammonium | cytosol | - | k141_268_52 | -

Genes: k141_23_29, k141_159_23, k141_247_21, k141_256_9, k141_256_6, k141_80_121, k141_280_31, k141_176_229, k141_255_34, k141_176_42, k141_184_24, k141_200_24, k141_80_56, k141_279_2, k141_138_31, k141_138_32, k141_71_135, k141_318_25, k141_128_3, k141_302_15, k141_327_81, k141_302_32, k141_92_39, k141_176_40, k141_255_11, k141_256_15, k141_179_22, k141_181_10, k141_255_13, k141_304_24, k141_67_2, k141_141_12, k141_268_51, k141_2_33, k141_176_54, k141_318_43, k141_80_4, k141_159_17, k141_61_15, k141_94_5, k141_256_35, k141_80_34, k141_71_117, k141_71_110, k141_177_17, k141_177_18, k141_71_116, k141_251_7, k141_185_74, k141_128_5, k141_128_6, k141_280_74, k141_327_49, k141_71_12, k141_138_30, k141_167_46, k141_176_139, k141_181_21, k141_242_11, k141_268_32, k141_326_5, k141_326_9, k141_93_13, k141_304_17, k141_304_18, k141_304_19, k141_304_21, k141_244_30, k141_267_15, k141_253_3, k141_326_6, k141_72_4, k141_267_16, k141_138_157, k141_327_75, k141_63_91, k141_114_16, k141_114_17, k141_318_14, k141_114_18, k141_318_13, k141_304_20, k141_256_7, k141_138_60, k141_159_24, k141_252_91, k141_284_26, k141_214_31, k141_241_1, k141_71_79, k141_80_113, k141_138_106, k141_261_57, k141_267_12, k141_63_58, k141_280_73, k141_280_76, k141_71_6, k141_80_81, k141_190_2, k141_93_22, k141_304_12, k141_112_17, k141_325_55, k141_302_30, k141_128_76, k141_302_33, k141_266_133, k141_23_66, k141_92_30, k141_214_54, k141_267_17, k141_242_47, k141_261_125, k141_261_126, k141_261_61, k141_263_13, k141_71_81, k141_176_35, k141_268_49, k141_268_52, k141_268_48, k141_92_28, k141_280_88, k141_280_89, k141_112_22, k141_178_32, k141_242_3, k141_325_47, k141_185_168, k141_23_51, k141_249_28, k141_66_46, k141_66_44, k141_66_45, k141_23_28, k141_80_123, k141_185_97, k141_20_32, k141_251_6, k141_256_46, k141_266_26, k141_176_80, k141_179_17, k141_256_8, k141_256_11, k141_61_6, k141_80_82, k141_176_121, k141_184_14, k141_246_4, k141_266_112, k141_280_62, k141_185_154, k141_255_24, k141_71_8, k141_256_3, k141_87_17, k141_99_3, k141_2_9, k141_280_77, k141_23_4, k141_255_4, k141_176_107, k141_241_2, k141_242_43, k141_200_39, k141_257_13, k141_327_72, k141_45_13, k141_261_167, k141_279_81, k141_261_110, k141_265_19, k141_268_22, k141_243_12, k141_185_75, k141_184_5, k141_184_7, k141_257_12, k141_141_15, k141_173_4, k141_304_60, k141_141_16, k141_23_56, k141_173_3, k141_92_19, k141_184_4, k141_190_3, k141_63_90, k141_138_78, k141_261_4, k141_176_31, k141_23_18, k141_260_2, k141_128_47, k141_185_169, k141_242_44, k141_268_63, k141_302_43, k141_325_51, k141_266_146, k141_138_109, k141_141_9, k141_176_203, k141_92_20, k141_185_37, k141_214_29, k141_138_110, k141_141_4, k141_167_4, k141_327_48, k141_185_43, k141_255_22, k141_327_50, k141_23_5, k141_23_3, k141_80_45, k141_200_12, k141_99_17, k141_99_18, k141_256_23, k141_92_41, k141_179_13, k141_92_34, k141_260_3, k141_176_202, k141_268_62, k141_114_19, k141_137_3, k141_61_5, k141_92_27, k141_237_3, k141_242_51, k141_261_123, k141_325_45, k141_261_124, k141_252_80, k141_255_23, k141_71_7, k141_247_35, k141_247_34, k141_255_25